# Nicotinate and nicotinamide metabolism - Streptomyces sp. Go40/10
KEGG pathway stgo00760
Organism: Streptomyces sp. Go40/10 (Prokaryotes > Bacteria > Actinomycetota > Streptomyces)
The steps and any description are KEGG's general ones. This genome's genes are matched to them by orthology.
Only part of this genome's gene assignments is listed here.
Class: Metabolism > Metabolism of cofactors and vitamins

[NAD biosynthesis, aspartate => quinolinate => NAD (module M00115, partly present)]
(1) L-Aspartate => Iminoaspartate. L-Aspartate + Oxygen <=> Iminoaspartate + Hydrogen peroxide (R00481, EC 1.4.3.16). Catalysed by L-aspartate oxidase: KBP30_18750.
(2) Iminoaspartate => Quinolinate. Quinolinate + 2 H2O + Orthophosphate <=> Iminoaspartate + Glycerone phosphate (R04292, EC 2.5.1.72). Catalysed by quinolinate synthase: nadA (KBP30_28915).
(3) Quinolinate => Nicotinate D-ribonucleotide. Nicotinate D-ribonucleotide + Diphosphate + CO2 <=> Quinolinate + 5-Phospho-alpha-D-ribose 1-diphosphate (R03348, EC 2.4.2.19). Catalysed by nicotinate-nucleotide pyrophosphorylase (carboxylating): nadC (KBP30_18745).
(4) Nicotinate D-ribonucleotide <=> Deamino-NAD+. ATP + Nicotinate D-ribonucleotide <=> Diphosphate + Deamino-NAD+ (R03005, EC 2.7.7.18). Catalysed by nicotinate-nucleotide adenylyltransferase: nadD (KBP30_26655).
(5) Deamino-NAD+ => NAD+. Reaction R00189 or R00257.

[Further reactions]
* 6-Hydroxypseudooxynicotine => 2,6-Dihydroxypseudooxynicotine. 6-Hydroxypseudooxynicotine + Acceptor + H2O <=> 2,6-Dihydroxypseudooxynicotine + Reduced acceptor (R07514, EC 1.5.99.14). Catalysed by 6-hydroxypseudooxynicotine dehydrogenase subunit beta: KBP30_38135.
* Succinate semialdehyde => Succinate. Succinate semialdehyde + NAD+ + H2O <=> Succinate + NADH + H+ (R00713, EC 1.2.1.16). Catalysed by succinate-semialdehyde dehydrogenase / glutarate-semialdehyde dehydrogenase: KBP30_01255, KBP30_17115, KBP30_34380.
* Succinate semialdehyde => Succinate. Succinate semialdehyde + NADP+ + H2O <=> Succinate + NADPH + H+ (R00714, EC 1.2.1.16, 1.2.1.79). Catalysed by succinate-semialdehyde dehydrogenase / glutarate-semialdehyde dehydrogenase: KBP30_01255, KBP30_17115, KBP30_34380.
* Nicotinate D-ribonucleotide => Nicotinate D-ribonucleoside. Nicotinate D-ribonucleotide + H2O <=> Nicotinate D-ribonucleoside + Orthophosphate (R03346, EC 3.1.3.5). Catalysed by 5'-nucleotidase: KBP30_25290.
* Deamino-NAD+ => Nicotinate D-ribonucleotide. Deamino-NAD+ + H2O <=> AMP + Nicotinate D-ribonucleotide (R03004, EC 3.6.1.22). Catalysed by NAD+ diphosphatase: nudC (KBP30_15295).
* NAD+ => Nicotinamide D-ribonucleotide. NAD+ + H2O <=> AMP + Nicotinamide D-ribonucleotide (R00103, EC 3.6.1.22). Catalysed by NAD+ diphosphatase: nudC.
* Nicotinamide D-ribonucleotide <=> NAD+. ATP + Nicotinamide D-ribonucleotide <=> Diphosphate + NAD+ (R00137, EC 2.7.7.18). Catalysed by nicotinate-nucleotide adenylyltransferase: nadD.
* Nicotinamide D-ribonucleotide => Nicotinamide-beta-riboside. Nicotinamide D-ribonucleotide + H2O <=> Nicotinamide-beta-riboside + Orthophosphate (R02323, EC 3.1.3.5). Catalysed by 5'-nucleotidase: KBP30_25290.
